Cardiolipin Biosynthesis CL(16:1(9Z)/18:1(9Z)/18:2(9Z,12Z)/16:1(9Z)) (SMP0069161, PW070174)

Organism: Mus musculus
Category: Metabolic

Summary
Cardiolipin (CL) is an important component of the inner mitochondrial membrane where it constitutes about 20% of the total lipid composition. It is essential for the optimal function of numerous enzymes that are involved in mitochondrial energy metabolism (Wikipedia). Cardiolipin biosynthesis occurs mainly in the mitochondria, but there also exists an alternative synthesis route for CDP-diacylglycerol that takes place in the endoplasmic reticulum. This second route may supplement this pathway. All membrane-localized enzymes are coloured dark green in the image. First, dihydroxyacetone phosphate (or glycerone phosphate) from glycolysis is used by the cytosolic enzyme glycerol-3-phosphate dehydrogenase [NAD(+)] to synthesize sn-glycerol 3-phosphate. Second, the mitochondrial outer membrane enzyme glycerol-3-phosphate acyltransferase esterifies an acyl-group to the sn-1 position of sn-glycerol 3-phosphate to form 1-acyl-sn-glycerol 3-phosphate (lysophosphatidic acid or LPA). Third, the enzyme 1-acyl-sn-glycerol-3-phosphate acyltransferase converts LPA into phosphatidic acid (PA or 1,2-diacyl-sn-glycerol 3-phosphate) by esterifying an acyl-group to the sn-2 position of the glycerol backbone. PA is then transferred to the inner mitochondrial membrane to continue cardiolipin synthesis. Fourth, magnesium-dependent phosphatidate cytidylyltransferase catalyzes the conversion of PA into CDP-diacylglycerol. Fifth, CDP-diacylglycerol--glycerol-3-phosphate 3-phosphatidyltransferase synthesizes phosphatidylglycerophosphate (PGP). Sixth, phosphatidylglycerophosphatase and protein-tyrosine phosphatase dephosphorylates PGP to form phosphatidylglycerol (PG). Last, cardiolipin synthase catalyzes the synthesis of cardiolipin by transferring a phosphatidyl group from a second CDP-diacylglycerol to PG. It requires a divalent metal cation cofactor.

Reactions and transport
1. NADH + Dihydroxyacetone phosphate + Hydrogen Ion => NAD + Glycerol 3-phosphate; catalysed by Glycerol-3-phosphate dehydrogenase [NAD(+)], cytoplasmic (Gpd1)
2. Palmitoleyl-CoA + Glycerol 3-phosphate => Coenzyme A + LPA(16:1(9Z)/0:0); catalysed by Glycerol-3-phosphate acyltransferase 1, mitochondrial (Gpam)
3. LPA(16:1(9Z)/0:0) + Oleoyl-CoA => PA(16:1(9Z)/18:1(9Z)) + Coenzyme A; catalysed by 1-acyl-sn-glycerol-3-phosphate acyltransferase epsilon (Agpat5)
4. Transport: PA(16:1(9Z)/18:1(9Z)) [Mitochondrial Outer Membrane] => PA(16:1(9Z)/18:1(9Z)) [Mitochondrial Inner Membrane]
5. PA(16:1(9Z)/18:1(9Z)) + Cytidine triphosphate => Pyrophosphate + CDP-DG(16:1(9Z)/18:1(9Z)); catalysed by Phosphatidate cytidylyltransferase 2 (Cds2); EC 2.7.7.41
6. Glycerol 3-phosphate + CDP-DG(16:1(9Z)/18:1(9Z)) => Cytidine monophosphate + PGP(16:1(9Z)/18:1(9Z)); catalysed by CDP-diacylglycerol--glycerol-3-phosphate 3-phosphatidyltransferase, mitochondrial (Pgs1); EC 2.7.8.5
7. Water + PGP(16:1(9Z)/18:1(9Z)) => PG(16:1(9Z)/18:1(9Z)) + Phosphate; catalysed by Phosphatidylglycerophosphatase and protein-tyrosine phosphatase 1 (Ptpmt1)
8. PG(16:1(9Z)/18:1(9Z)) + CDP-DG(18:2(9Z,12Z)/16:1(9Z)) => Cytidine monophosphate + CL(16:1(9Z)/18:1(9Z)/18:2(9Z,12Z)/16:1(9Z)); catalysed by Cardiolipin synthase (CMP-forming) (Crls1)

Linked pathways
Glycolysis via Dihydroxyacetone phosphate

Proteins
Glycerol-3-phosphate acyltransferase 1, mitochondrial (Gpam, Q61586); Phosphatidylglycerophosphatase and protein-tyrosine phosphatase 1 (Ptpmt1, Q66GT5); CDP-diacylglycerol--glycerol-3-phosphate 3-phosphatidyltransferase, mitochondrial (Pgs1, Q8BHF7); Phosphatidate cytidylyltransferase 2 (Cds2, Q99L43); 1-acyl-sn-glycerol-3-phosphate acyltransferase epsilon (Agpat5, Q9D1E8); Cardiolipin synthase (CMP-forming) (Crls1, Q80ZM8); Glycerol-3-phosphate dehydrogenase [NAD(+)], cytoplasmic (Gpd1, P13707)

Metabolites
CDP-DG(16:1(9Z)/18:1(9Z)); CDP-DG(18:2(9Z,12Z)/16:1(9Z)); CL(16:1(9Z)/18:1(9Z)/18:2(9Z,12Z)/16:1(9Z)); Coenzyme A; Cytidine monophosphate; Cytidine triphosphate; Dihydroxyacetone phosphate; Glycerol 3-phosphate; Hydrogen Ion; LPA(16:1(9Z)/0:0); NAD; NADH; Oleoyl-CoA; PA(16:1(9Z)/18:1(9Z)); PG(16:1(9Z)/18:1(9Z)); PGP(16:1(9Z)/18:1(9Z)); Palmitoleyl-CoA; Phosphate; Pyrophosphate; Water